Pathway: Nucleotide metabolism - Escherichia coli K-12 C3026
KEGG pathway ecoc01232
Organism: Escherichia coli K-12 C3026 (Prokaryotes > Bacteria > Enterobacteria > Escherichia)
Genes are placed on KEGG's reference pathway by orthology. The organism may not use every step.
Class: Pathway map

[Deoxyribonucleotide biosynthesis, ADP/GDP/CDP/UDP => dATP/dGTP/dCTP/dUTP (module M00053, complete in this genome)]
Step 1: ADP => dADP. dADP + Thioredoxin disulfide + H2O <=> Thioredoxin + ADP (R02017, EC 1.17.4.1). Catalysed by ribonucleoside-diphosphate reductase alpha chain: C3026_12485, C3026_14740; ribonucleoside-diphosphate reductase beta chain: C3026_12490, C3026_14745.
Step 2: dADP <=> dATP. ATP + dADP <=> ADP + dATP (R01137, EC 2.7.4.6). Catalysed by nucleoside-diphosphate kinase: C3026_13960.
Step 3: New starting compound: GDP => dGDP. dGDP + Thioredoxin disulfide + H2O <=> GDP + Thioredoxin (R02019, EC 1.17.4.1). Catalysed by ribonucleoside-diphosphate reductase alpha chain: C3026_12485, C3026_14740; ribonucleoside-diphosphate reductase beta chain: C3026_12490, C3026_14745.
Step 4: dGDP <=> dGTP. ATP + dGDP <=> ADP + dGTP (R01857, EC 2.7.4.6). Catalysed by nucleoside-diphosphate kinase: C3026_13960.
Step 5: New starting compound: CDP => dCDP. dCDP + Thioredoxin disulfide + H2O <=> Thioredoxin + CDP (R02024, EC 1.17.4.1). Catalysed by ribonucleoside-diphosphate reductase alpha chain: C3026_12485, C3026_14740; ribonucleoside-diphosphate reductase beta chain: C3026_12490, C3026_14745.
Step 6: dCDP <=> dCTP. ATP + dCDP <=> ADP + dCTP (R02326, EC 2.7.4.6). Catalysed by nucleoside-diphosphate kinase: C3026_13960.
Step 7: New starting compound: UDP <=> dUDP. dUDP + Thioredoxin disulfide + H2O <=> Thioredoxin + UDP (R02018, EC 1.17.4.1). Catalysed by ribonucleoside-diphosphate reductase alpha chain: C3026_12485, C3026_14740; ribonucleoside-diphosphate reductase beta chain: C3026_12490, C3026_14745.
Step 8: dUDP <=> dUTP. ATP + dUDP <=> ADP + dUTP (R02331, EC 2.7.4.6). Catalysed by nucleoside-diphosphate kinase: C3026_13960.

[Pyrimidine deoxyribonucleotide biosynthesis, UDP => dTTP (module M00938, complete in this genome)]
Step 1: UDP <=> dUDP. Reaction R02018 (C3026_12485, C3026_14740, C3026_12490, C3026_14745), as in step 7 of module M00053.
Step 2: dUDP <=> dUTP. Reaction R02331 (C3026_13960), as in step 8 of module M00053.
Step 3: dUTP => dUMP. dUTP + H2O <=> dUMP + Diphosphate (R02100, EC 3.6.1.23). Catalysed by dUTP diphosphatase: C3026_19725.
Step 4: dUMP => dTMP. dUMP + 5,10-Methylenetetrahydrofolate <=> Dihydrofolate + dTMP (R02101, EC 2.1.1.45). Catalysed by thymidylate synthase: C3026_15520.
Step 5: dTMP => dTDP. ATP + dTMP <=> ADP + dTDP (R02094, EC 2.7.4.9). Catalysed by dTMP kinase: C3026_06635.
Step 6: dTDP <=> dTTP. ATP + dTDP <=> ADP + dTTP (R02093, EC 2.7.4.6). Catalysed by nucleoside-diphosphate kinase: C3026_13960.

[Guanine ribonucleotide biosynthesis, IMP => GDP,GTP (module M00050, complete in this genome)]
Step 1: IMP => Xanthosine 5'-phosphate. IMP + NAD+ + H2O <=> Xanthosine 5'-phosphate + NADH + H+ (R01130, EC 1.1.1.205). Catalysed by IMP dehydrogenase: C3026_13910.
Step 2: Xanthosine 5'-phosphate => GMP. ATP + Xanthosine 5'-phosphate + Ammonia <=> AMP + Diphosphate + GMP (R01230, EC 6.3.5.2). Catalysed by GMP synthase (glutamine-hydrolysing): guaA (C3026_13905). Alternatively: ATP + Xanthosine 5'-phosphate + L-Glutamine + H2O <=> AMP + Diphosphate + GMP + L-Glutamate (R01231, EC 6.3.5.2). Catalysed by GMP synthase (glutamine-hydrolysing): guaA.
Step 3: GMP <=> GDP. ATP + GMP <=> ADP + GDP (R00332, EC 2.7.4.8). Catalysed by guanylate kinase: gmk (C3026_19765).
Step 4: GDP <=> GTP. ATP + GDP <=> ADP + GTP (R00330, EC 2.7.4.6). Catalysed by nucleoside-diphosphate kinase: C3026_13960.

[Pyrimidine ribonucleotide biosynthesis, UMP => UDP/UTP,CDP/CTP (module M00052, complete in this genome)]
Step 1: UMP <=> UDP. ATP + UMP <=> ADP + UDP (R00158, EC 2.7.4.22). Catalysed by uridylate kinase: C3026_00780.
Step 2: UDP <=> UTP. ATP + UDP <=> ADP + UTP (R00156, EC 2.7.4.6). Catalysed by nucleoside-diphosphate kinase: C3026_13960.
Step 3: UTP => CTP. ATP + UTP + Ammonia <=> ADP + Orthophosphate + CTP (R00571, EC 6.3.4.2). Catalysed by CTP synthase: pyrG (C3026_15275). Alternatively: ATP + UTP + L-Glutamine + H2O <=> ADP + Orthophosphate + CTP + L-Glutamate (R00573, EC 6.3.4.2). Catalysed by CTP synthase: pyrG.
Step 4: CTP <=> CDP. ATP + CDP <=> ADP + CTP (R00570, EC 2.7.4.6). Catalysed by nucleoside-diphosphate kinase: C3026_13960.

[Adenine ribonucleotide degradation, AMP => Urate (module M00958, complete in this genome)]
Step 1: AMP => IMP. Reaction R00181. No gene is listed for this step.
Step 2: IMP => Inosine. IMP + H2O <=> Inosine + Orthophosphate (R01126, EC 3.1.3.5, 3.1.3.-). Catalysed by 5'-nucleotidase: C3026_03355; 5'/3'-nucleotidase: surE (C3026_15090); 5'-nucleotidase / UDP-sugar diphosphatase: ushA (C3026_02360); GMP/IMP 5'-nucleotidase: C3026_18440.
Step 3: From the substrate of step 1: AMP => Adenosine. AMP + H2O <=> Adenosine + Orthophosphate (R00183, EC 3.1.3.5). Catalysed by 5'-nucleotidase: C3026_03355; 5'/3'-nucleotidase: surE; 5'-nucleotidase / UDP-sugar diphosphatase: ushA.
Step 4: Adenosine => Inosine. Adenosine + H2O <=> Inosine + Ammonia (R01560, EC 3.5.4.4). Catalysed by adenosine deaminase: C3026_09330; purine-nucleoside/S-methyl-5'-thioadenosine phosphorylase / adenosine deaminase: C3026_14370.
Step 5: Inosine <=> Hypoxanthine. Inosine + Orthophosphate <=> Hypoxanthine + alpha-D-Ribose 1-phosphate (R01863, EC 2.4.2.1). Catalysed by purine-nucleoside phosphorylase: C3026_13380; purine-nucleoside phosphorylase: deoD (C3026_23690); purine-nucleoside/S-methyl-5'-thioadenosine phosphorylase / adenosine deaminase: C3026_14370; purine/pyrimidine-nucleoside phosphorylase: C3026_01900.
Step 6: Hypoxanthine => Xanthine. Hypoxanthine + NAD+ + H2O <=> Xanthine + NADH + H+ (R01768, EC 1.17.1.4). Catalysed by xanthine dehydrogenase molybdenum-binding subunit: C3026_15725; xanthine dehydrogenase YagR molybdenum-binding subunit: C3026_01385, C3026_24020; xanthine dehydrogenase YagS FAD-binding subunit: C3026_01390, C3026_24025; xanthine dehydrogenase FAD-binding subunit: C3026_15730; xanthine dehydrogenase iron-sulfur-binding subunit: C3026_15735; xanthine dehydrogenase YagT iron-sulfur-binding subunit: C3026_01395, C3026_24030.
Step 7: Xanthine => Urate. Xanthine + NAD+ + H2O <=> Urate + NADH + H+ (R02103, EC 1.17.1.4). Catalysed by xanthine dehydrogenase molybdenum-binding subunit: C3026_15725; xanthine dehydrogenase YagR molybdenum-binding subunit: C3026_01385, C3026_24020; xanthine dehydrogenase YagS FAD-binding subunit: C3026_01390, C3026_24025; xanthine dehydrogenase FAD-binding subunit: C3026_15730; xanthine dehydrogenase iron-sulfur-binding subunit: C3026_15735; xanthine dehydrogenase YagT iron-sulfur-binding subunit: C3026_01395, C3026_24030.

[Adenine ribonucleotide biosynthesis, IMP => ADP,ATP (module M00049, complete in this genome)]
Step 1: IMP => N6-(1,2-Dicarboxyethyl)-AMP. GTP + IMP + L-Aspartate <=> GDP + Orthophosphate + N6-(1,2-Dicarboxyethyl)-AMP (R01135, EC 6.3.4.4). Catalysed by adenylosuccinate synthase: C3026_22570.
Step 2: N6-(1,2-Dicarboxyethyl)-AMP => AMP. N6-(1,2-Dicarboxyethyl)-AMP <=> Fumarate + AMP (R01083, EC 4.3.2.2). Catalysed by adenylosuccinate lyase: C3026_06805.
Step 3: AMP <=> ADP. ATP + AMP <=> 2 ADP (R00127, EC 2.7.4.3). Catalysed by adenylate kinase: adk (C3026_02330).
Step 4: ADP <=> ATP. ATP + NDP <=> ADP + Nucleoside triphosphate (R00331, EC 2.7.4.6). Catalysed by nucleoside-diphosphate kinase: C3026_13960.

[Guanine ribonucleotide degradation, GMP => Urate (module M00959, complete in this genome)]
Step 1: GMP => Guanosine. GMP + H2O <=> Guanosine + Orthophosphate (R01227, EC 3.1.3.5, 3.1.3.-). Catalysed by 5'-nucleotidase: C3026_03355; 5'/3'-nucleotidase: surE; 5'-nucleotidase / UDP-sugar diphosphatase: ushA; GMP/IMP 5'-nucleotidase: C3026_18440.
Step 2: Guanosine <=> Guanine. Guanosine + Orthophosphate <=> Guanine + alpha-D-Ribose 1-phosphate (R02147, EC 2.4.2.1). Catalysed by purine-nucleoside phosphorylase: C3026_13380; purine-nucleoside phosphorylase: deoD; purine-nucleoside/S-methyl-5'-thioadenosine phosphorylase / adenosine deaminase: C3026_14370; purine/pyrimidine-nucleoside phosphorylase: C3026_01900.
Step 3: Guanine => Xanthine. Guanine + H2O <=> Xanthine + Ammonia (R01676, EC 3.5.4.3). Catalysed by guanine deaminase: C3026_15810.
Step 4: Xanthine => Urate. Reaction R02103 (C3026_15725, C3026_01385, C3026_24020, C3026_01390, C3026_24025, C3026_15730, C3026_15735, C3026_01395, C3026_24030), as in step 7 of module M00958.

[Further reactions]
- AMP => Adenine. AMP + H2O <=> Adenine + D-Ribose 5-phosphate (R00182, EC 3.2.2.4). Catalysed by AMP nucleosidase: C3026_11190; pyrimidine/purine-5'-nucleotide nucleosidase: C3026_15370.
- Adenine <=> AMP. AMP + Diphosphate <=> Adenine + 5-Phospho-alpha-D-ribose 1-diphosphate (R00190, EC 2.4.2.7). Catalysed by adenine phosphoribosyltransferase: C3026_02305.
- Adenine => Hypoxanthine. Adenine + H2O <=> Hypoxanthine + Ammonia (R01244, EC 3.5.4.2). Catalysed by adenine deaminase: C3026_19865.
- Hypoxanthine => IMP. IMP + Diphosphate <=> Hypoxanthine + 5-Phospho-alpha-D-ribose 1-diphosphate (R01132, EC 2.4.2.8). Catalysed by hypoxanthine phosphoribosyltransferase: C3026_00530.
- GMP => IMP. IMP + Ammonia + NADP+ <=> GMP + NADPH + H+ (R01134, EC 1.7.1.7). Catalysed by GMP reductase: C3026_00425.
- dGTP => Deoxyguanosine. dGTP + H2O <=> Deoxyguanosine + Triphosphate (R01856, EC 3.1.5.1). Catalysed by dGTPase: dgt (C3026_00730).
- dGMP => Deoxyguanosine. dGMP + H2O <=> Deoxyguanosine + Orthophosphate (R01968, EC 3.1.3.5, 3.1.3.89). Catalysed by 5'-nucleotidase: C3026_03355; 5'/3'-nucleotidase: surE; 5'-nucleotidase: C3026_13130; 5'-deoxynucleotidase: C3026_12780; 5'-nucleotidase / UDP-sugar diphosphatase: ushA.
- Deoxyguanosine <=> Guanine. Deoxyguanosine + Orthophosphate <=> Guanine + 2-Deoxy-D-ribose 1-phosphate (R01969, EC 2.4.2.1). Catalysed by purine-nucleoside phosphorylase: C3026_13380; purine-nucleoside phosphorylase: deoD.
- Guanine => GMP. GMP + Diphosphate <=> Guanine + 5-Phospho-alpha-D-ribose 1-diphosphate (R01229, EC 2.4.2.22, 2.4.2.8). Catalysed by hypoxanthine phosphoribosyltransferase: C3026_00530; xanthine phosphoribosyltransferase: C3026_01130, C3026_23865.
- dGMP <=> dGDP. ATP + dGMP <=> ADP + dGDP (R02090, EC 2.7.4.8). Catalysed by guanylate kinase: gmk.
- CMP => Cytosine. CMP + H2O <=> Cytosine + D-Ribose 5-phosphate (R00510, EC 3.2.2.10). Catalysed by pyrimidine/purine-5'-nucleotide nucleosidase: C3026_15370.
- Cytosine => Uracil. Cytosine + H2O <=> Uracil + Ammonia (R00974, EC 3.5.4.1). Catalysed by cytosine/creatinine deaminase: C3026_01650, C3026_24820.
- Uracil => UMP. UMP + Diphosphate <=> Uracil + 5-Phospho-alpha-D-ribose 1-diphosphate (R00966, EC 2.4.2.9). Catalysed by uracil phosphoribosyltransferase: upp (C3026_13855).
- UMP => Uridine. UMP + H2O <=> Uridine + Orthophosphate (R00963, EC 3.1.3.5, 3.1.3.-). Catalysed by 5'-nucleotidase: C3026_03355; 5'/3'-nucleotidase: surE; pyrimidine 5'-nucleotidase: C3026_23630; 5'-nucleotidase / UDP-sugar diphosphatase: ushA.
- Uridine => UMP. ATP + Uridine <=> ADP + UMP (R00964, EC 2.7.1.48). Catalysed by uridine kinase: C3026_11620.
- UMP => Uracil. UMP + H2O <=> Uracil + D-Ribose 5-phosphate (R12955, EC 3.2.2.10). Catalysed by pyrimidine/purine-5'-nucleotide nucleosidase: C3026_15370.
- Uridine => UMP. GTP + Uridine <=> GDP + UMP (R00968, EC 2.7.1.48). Catalysed by uridine kinase: C3026_11620.
- Uridine => Uracil. Uridine + H2O <=> Uracil + D-Ribose (R01080, EC 3.2.2.8). Catalysed by pyrimidine-specific ribonucleoside hydrolase: rihA (C3026_03255); ribosylpyrimidine nucleosidase: rihB (C3026_12115); non-specific riboncleoside hydrolase: C3026_00145.
- Uridine <=> Uracil. Uridine + Orthophosphate <=> Uracil + alpha-D-Ribose 1-phosphate (R01876, EC 2.4.2.2, 2.4.2.3). Catalysed by uridine phosphorylase: C3026_20730; purine/pyrimidine-nucleoside phosphorylase: C3026_01900.
- CMP => Cytidine. CMP + H2O <=> Cytidine + Orthophosphate (R00511, EC 3.1.3.5, 3.1.3.-). Catalysed by 5'-nucleotidase: C3026_03355; 5'/3'-nucleotidase: surE; pyrimidine 5'-nucleotidase: C3026_23630; 5'-nucleotidase / UDP-sugar diphosphatase: ushA.
- Cytidine => CMP. ATP + Cytidine <=> ADP + CMP (R00513, EC 2.7.1.48). Catalysed by uridine kinase: C3026_11620.
- CMP <=> CDP. ATP + CMP <=> ADP + CDP (R00512, EC 2.7.4.25). Catalysed by CMP/dCMP kinase: cmk (C3026_05610).
- Cytidine => CMP. GTP + Cytidine <=> GDP + CMP (R00517, EC 2.7.1.48). Catalysed by uridine kinase: C3026_11620.
- Cytidine => Uridine. Cytidine + H2O <=> Uridine + Ammonia (R01878, EC 3.5.4.5). Catalysed by cytidine deaminase: C3026_12010.
- Cytidine => Cytosine. Cytidine + H2O <=> Cytosine + D-Ribose (R02137, EC 3.2.2.8). Catalysed by pyrimidine-specific ribonucleoside hydrolase: rihA; ribosylpyrimidine nucleosidase: rihB; non-specific riboncleoside hydrolase: C3026_00145.
- Cytidine <=> Cytosine. Cytidine + Orthophosphate <=> Cytosine + alpha-D-Ribose 1-phosphate (R02296, EC 2.4.2.2). Catalysed by purine/pyrimidine-nucleoside phosphorylase: C3026_01900.
- dCTP => dCMP. dCTP + H2O <=> dCMP + Diphosphate (R01668, EC 3.6.1.65). Catalysed by (d)CTP diphosphatase: C3026_10040.
- dUMP => dUDP. ATP + dUMP <=> ADP + dUDP (R02098, EC 2.7.4.9). Catalysed by dTMP kinase: C3026_06635.
- dUMP => Deoxyuridine. dUMP + H2O <=> Deoxyuridine + Orthophosphate (R02102, EC 3.1.3.5, 3.1.3.89, 3.1.3.-). Catalysed by 5'-nucleotidase: C3026_03355; 5'/3'-nucleotidase: surE; 5'-nucleotidase: C3026_13130; 5'-deoxynucleotidase: C3026_12780; pyrimidine 5'-nucleotidase: C3026_23630; 5'-nucleotidase / UDP-sugar diphosphatase: ushA.
- Deoxyuridine => dUMP. ATP + Deoxyuridine <=> ADP + dUMP (R02099, EC 2.7.1.21). Catalysed by thymidine kinase: C3026_07280.
- dCMP => Deoxycytidine. dCMP + H2O <=> Deoxycytidine + Orthophosphate (R01664, EC 3.1.3.5, 3.1.3.89, 3.1.3.-). Catalysed by 5'-nucleotidase: C3026_03355; 5'/3'-nucleotidase: surE; 5'-nucleotidase: C3026_13130; 5'-deoxynucleotidase: C3026_12780; pyrimidine 5'-nucleotidase: C3026_23630; 5'-nucleotidase / UDP-sugar diphosphatase: ushA.
- dCMP <=> dCDP. ATP + dCMP <=> ADP + dCDP (R01665, EC 2.7.4.25). Catalysed by CMP/dCMP kinase: cmk.
- Deoxycytidine => Deoxyuridine. Deoxycytidine + H2O <=> Deoxyuridine + Ammonia (R02485, EC 3.5.4.5). Catalysed by cytidine deaminase: C3026_12010.
- dCTP => dUTP. dCTP + H2O <=> dUTP + Ammonia (R02325, EC 3.5.4.13). Catalysed by dCTP deaminase: C3026_11615.
- dTMP => Thymidine. dTMP + H2O <=> Thymidine + Orthophosphate (R01569, EC 3.1.3.5, 3.1.3.89, 3.1.3.-). Catalysed by 5'-nucleotidase: C3026_03355; 5'/3'-nucleotidase: surE; 5'-nucleotidase: C3026_13130; 5'-deoxynucleotidase: C3026_12780; pyrimidine 5'-nucleotidase: C3026_23630; 5'-nucleotidase / UDP-sugar diphosphatase: ushA.
- Thymidine => dTMP. ATP + Thymidine <=> ADP + dTMP (R01567, EC 2.7.1.21). Catalysed by thymidine kinase: C3026_07280.
- dTMP => Thymine. dTMP + H2O <=> Thymine + 2-Deoxy-D-ribose 1-phosphate (R12956, EC 3.2.2.10). Catalysed by pyrimidine/purine-5'-nucleotide nucleosidase: C3026_15370.
- Thymidine <=> Thymine. Thymidine + Orthophosphate <=> Thymine + 2-Deoxy-D-ribose 1-phosphate (R01570, EC 2.4.2.2, 2.4.2.4). Catalysed by thymidine phosphorylase: C3026_23680; purine/pyrimidine-nucleoside phosphorylase: C3026_01900.
- dTTP => dTMP. dTTP + H2O <=> dTMP + Diphosphate (R11323, EC 3.6.1.9). Catalysed by nucleoside triphosphate diphosphatase: mazG (C3026_15280).
- Inosine <=> IMP. ATP + Inosine <=> ADP + IMP (R01131, EC 2.7.1.73). Catalysed by inosine kinase: C3026_02345.
- Adenosine <=> Adenine. Adenosine + Orthophosphate <=> Adenine + alpha-D-Ribose 1-phosphate (R01561, EC 2.4.2.1). Catalysed by purine-nucleoside phosphorylase: C3026_13380; purine-nucleoside phosphorylase: deoD; purine-nucleoside/S-methyl-5'-thioadenosine phosphorylase / adenosine deaminase: C3026_14370; purine/pyrimidine-nucleoside phosphorylase: C3026_01900.
- Xanthine => Xanthosine 5'-phosphate. Xanthosine 5'-phosphate + Diphosphate <=> Xanthine + 5-Phospho-alpha-D-ribose 1-diphosphate (R02142, EC 2.4.2.22, 2.4.2.8). Catalysed by hypoxanthine phosphoribosyltransferase: C3026_00530; xanthine phosphoribosyltransferase: C3026_01130, C3026_23865.
- Xanthosine 5'-phosphate => Xanthosine. Xanthosine 5'-phosphate + H2O <=> Xanthosine + Orthophosphate (R02719, EC 3.1.3.5). Catalysed by 5'-nucleotidase: C3026_03355; 5'/3'-nucleotidase: surE; 5'-nucleotidase / UDP-sugar diphosphatase: ushA.
- Xanthosine <=> Xanthine. Xanthosine + Orthophosphate <=> Xanthine + alpha-D-Ribose 1-phosphate (R02297, EC 2.4.2.1). Catalysed by purine-nucleoside phosphorylase: C3026_13380; purine-nucleoside phosphorylase: deoD; purine/pyrimidine-nucleoside phosphorylase: C3026_01900.
- ATP => AMP. ATP + H2O <=> AMP + Diphosphate (R00087, EC 3.6.1.9). Catalysed by nucleoside triphosphate diphosphatase: mazG.
- ATP => dATP. ATP + Formate <=> dATP + CO2 + H2O (R11634, EC 1.1.98.6). Catalysed by ribonucleoside-triphosphate reductase (formate): C3026_22875.
- GTP => GMP. GTP + H2O <=> GMP + Diphosphate (R00426, EC 3.6.1.9). Catalysed by nucleoside triphosphate diphosphatase: mazG.
- GTP => dGTP. GTP + Formate <=> dGTP + CO2 + H2O (R11633, EC 1.1.98.6). Catalysed by ribonucleoside-triphosphate reductase (formate): C3026_22875.
- UTP => UMP. UTP + H2O <=> UMP + Diphosphate (R00662, EC 3.6.1.9). Catalysed by nucleoside triphosphate diphosphatase: mazG.
- UTP => dUTP. UTP + Formate <=> dUTP + CO2 + H2O (R11635, EC 1.1.98.6). Catalysed by ribonucleoside-triphosphate reductase (formate): C3026_22875.
- CTP => CMP. CTP + H2O <=> CMP + Diphosphate (R00515, EC 3.6.1.65, 3.6.1.9). Catalysed by nucleoside triphosphate diphosphatase: mazG; (d)CTP diphosphatase: C3026_10040.
- CTP => dCTP. CTP + Formate <=> dCTP + CO2 + H2O (R11636, EC 1.1.98.6). Catalysed by ribonucleoside-triphosphate reductase (formate): C3026_22875.
- Guanosine <=> GMP. ATP + Guanosine <=> ADP + GMP (R01228, EC 2.7.1.73). Catalysed by inosine kinase: C3026_02345.
- XTP => Xanthosine 5'-phosphate. XTP + H2O <=> Xanthosine 5'-phosphate + Diphosphate (R02720, EC 3.6.1.66). Catalysed by XTP/dITP diphosphohydrolase: C3026_16165.
- dIDP <=> dITP. ATP + dIDP <=> ADP + dITP (R03530, EC 2.7.4.6). Catalysed by nucleoside-diphosphate kinase: C3026_13960.
- dITP => 2'-Deoxyinosine 5'-phosphate. dITP + H2O <=> 2'-Deoxyinosine 5'-phosphate + Diphosphate (R03531, EC 3.6.1.66). Catalysed by XTP/dITP diphosphohydrolase: C3026_16165.
- 2'-Deoxyinosine 5'-phosphate => Deoxyinosine. 2'-Deoxyinosine 5'-phosphate + H2O <=> Deoxyinosine + Orthophosphate (R12958, EC 3.1.3.5, 3.1.3.89). Catalysed by 5'-nucleotidase: C3026_03355; 5'/3'-nucleotidase: surE; 5'-nucleotidase: C3026_13130; 5'-deoxynucleotidase: C3026_12780; 5'-nucleotidase / UDP-sugar diphosphatase: ushA.
- Deoxyinosine <=> Hypoxanthine. Deoxyinosine + Orthophosphate <=> Hypoxanthine + 2-Deoxy-D-ribose 1-phosphate (R02748, EC 2.4.2.1). Catalysed by purine-nucleoside phosphorylase: C3026_13380; purine-nucleoside phosphorylase: deoD.
- XTP => XDP. XTP + H2O <=> XDP + Orthophosphate (R12589, EC 3.6.1.73). Catalysed by inosine/xanthosine triphosphatase: yjjX (C3026_23745).
- ITP => IDP. ITP + H2O <=> IDP + Orthophosphate (R00719, EC 3.6.1.73). Catalysed by inosine/xanthosine triphosphatase: yjjX.
- IDP <=> ITP. ATP + IDP <=> ADP + ITP (R00722, EC 2.7.4.6). Catalysed by nucleoside-diphosphate kinase: C3026_13960.
- dAMP <=> dADP. ATP + dAMP <=> ADP + dADP (R01547, EC 2.7.4.3). Catalysed by adenylate kinase: adk.
- dAMP => Deoxyadenosine. dAMP + H2O <=> Deoxyadenosine + Orthophosphate (R02088, EC 3.1.3.5, 3.1.3.89). Catalysed by 5'-nucleotidase: C3026_03355; 5'/3'-nucleotidase: surE; 5'-nucleotidase: C3026_13130; 5'-deoxynucleotidase: C3026_12780; 5'-nucleotidase / UDP-sugar diphosphatase: ushA.
- Deoxyadenosine => Deoxyinosine. Deoxyadenosine + H2O <=> Deoxyinosine + Ammonia (R02556, EC 3.5.4.4). Catalysed by adenosine deaminase: C3026_09330.
- Deoxyadenosine <=> Adenine. Deoxyadenosine + Orthophosphate <=> Adenine + 2-Deoxy-D-ribose 1-phosphate (R02557, EC 2.4.2.1). Catalysed by purine-nucleoside phosphorylase: C3026_13380; purine-nucleoside phosphorylase: deoD.

[Modules complete in this genome]
- Adenine ribonucleotide biosynthesis, IMP => ADP,ATP (M00049)
- Guanine ribonucleotide biosynthesis, IMP => GDP,GTP (M00050)
- Pyrimidine ribonucleotide biosynthesis, UMP => UDP/UTP,CDP/CTP (M00052)
- Deoxyribonucleotide biosynthesis, ADP/GDP/CDP/UDP => dATP/dGTP/dCTP/dUTP (M00053)
- Pyrimidine deoxyribonucleotide biosynthesis, UDP => dTTP (M00938)
- Guanine ribonucleotide degradation, GMP => Urate (M00959)
- Adenine ribonucleotide degradation, AMP => Urate (M00958)
